One subsystem of Path2Models BMID000000140648, a genome-scale metabolic model of Rickettsia amblyommii (strain GAT-30V): 2 reactions and 1 gene.
The model assigns no subsystems; reactions are grouped by the KEGG pathway of their KEGG reaction, so a group may be only a fragment of its pathway. Arrows are two-way because the pipeline did not curate directions.

1. L-tyrosine:2-oxoglutarate aminotransferase, EC 2.6.1.1, 2.6.1.5, 2.6.1.57, 2.6.1.9
   2-oxoglutarate + L-tyrosine zwitterion <=> 3-(4-hydroxyphenyl)pyruvate + L-glutamate  (intracellular)
   Genes: MCE_01270

2. L-Tyrosine:oxygen oxidoreductase (deaminating), EC 1.4.3.2
   H(+) + H2O + dioxygen + L-tyrosine zwitterion <=> H(+) + NH4(+) + 3-(4-hydroxyphenyl)pyruvate + hydrogen peroxide  (intracellular)
   Genes: MCE_01270

Subsystem: Isoquinoline alkaloid biosynthesis